Aromatic Compound degradation in an organism or community that the file does not name
Subsystem of GCF_964246095.1 (pascalaldo/bigg_models_data), a genome-scale metabolic model of an organism or community that the file does not name. It holds 4 reactions.
The model file names no subsystems; reactions are grouped by the subsystem or pathway that their identifiers have in BiGG, VMH, KEGG or MetaCyc, so a group may be only a fragment of its pathway.

1. Benzoylsuccinyl-CoA thiolase
   Coenzyme A + 4 H+ + O-Succinylbenzoyl-CoA <=> Benzoyl-CoA + Succinyl-CoA  (cytosol)

2. Succinyl:benzoate CoA transferase
   Benzoate + 4 H+ + Succinyl-CoA <=> Benzoyl-CoA + Succinate  (cytosol)

3. Benzaldehyde dehydrogenase, EC 1.2.1.28, 1.2.1.29
   Benzaldehyde + H2O + Nicotinamide adenine dinucleotide <=> Benzoate + 2 H+ + Nicotinamide adenine dinucleotide - reduced  (cytosol)

4. 4-hydroxybenzaldehyde dehydrogenase, EC 1.2.1.28, 1.2.1.64
   4-Hydroxybenzaldehyde + H2O + Nicotinamide adenine dinucleotide <=> 4-Hydroxybenzoate + 2 H+ + Nicotinamide adenine dinucleotide - reduced  (cytosol)